Valine, leucine and isoleucine biosynthesis in an organism or community that the file does not name
Subsystem of zeta_proteobacterium_SCGC_AB-133-C04_SEED_model (sandialabs/RetSynth), a genome-scale metabolic model of an organism or community that the file does not name. It holds 3 reactions and 2 genes.
The model file names no subsystems; reactions are grouped by the subsystem or pathway that their identifiers have in BiGG, VMH, KEGG or MetaCyc, so a group may be only a fragment of its pathway.

reaction | equation | compartment | EC | gene rule | PMID
rxn00902_c0: 3-Carboxy-3-hydroxy-4-methylpentanoate 3-methyl-2-oxobutanoate-lyase | 3-Methyl-2-oxobutanoate + H2O + Acetyl-CoA -> H+ + 2-Isopropylmalate + CoA | cytosol_0 | 4.1.3.12 | kb|g.29776.CDS.652 | -
rxn03062_c0: 3-Isopropylmalate:NAD+ oxidoreductase | NAD + 3-Isopropylmalate <-> 2-isopropyl-3-oxosuccinate + H+ + NADH | cytosol_0 | 1.1.1.85 | kb|g.29776.CDS.906 | -
rxn01208_c0: 2-Oxo-4-methyl-3-carboxypentanoate decarboxylation | 2-isopropyl-3-oxosuccinate + H+ -> CO2 + 4MOP | cytosol_0 | - | unknown gene | -

Genes: kb|g.29776.CDS.652, kb|g.29776.CDS.906